Starch and sucrose metabolism in Staphylococcus aureus subsp aureus str Newman
Subsystem of AGORA2 Staphylococcus aureus subsp aureus str Newman, a genome-scale metabolic model of Staphylococcus aureus subsp aureus str Newman, version 2.01. It holds 5 reactions and 3 genes.

1. beta-fructofuranosidase (FFSD), EC 3.2.1.26
   Water + Sucrose 6-phosphate => D-Fructose + D-Glucose 6-phosphate  (cytosol)

2. Alpha-Glucosidase (MALT), EC 3.2.1.20
   Water + Maltose => 2 D-glucose  (cytosol)
   Genes: CNH35_RS08125

3. maltose-6-phosphate hydrolase (MALT6PH), EC 3.2.1.122
   Water + Maltose 6-phosphate => D-Glucose 6-phosphate + D-glucose  (cytosol)

4. maltose O-acetyltransferase (MALTATr), EC 2.3.1.79
   Acetyl-CoA + Maltose <=> Acetyl-maltose + Coenzyme A  (cytosol)
   Genes: CNH35_RS14420

5. trehalose-6-phosphate hydrolase (TRE6PH), EC 3.2.1.93
   Water + alpha,alpha-Trehalose 6-phosphate => D-Glucose 6-phosphate + D-glucose  (cytosol)
   Genes: CNH35_RS02560